HB (cumbof/muODE): superoxide radicals degradation
Organism: an organism or community that the file does not name
4 reactions and 1 gene.

- 2 H2O2 => 2 H2O + O2 in the cytosol. hydrogen-peroxide:hydrogen-peroxide oxidoreductase (EC 1.11.1.6, 1.11.1.21), encoded by DS996845_1_110. KEGG R00009; MetaNetX MNXR96455.
- H2O2 + Methanol => 2 H2O + Formaldehyde in the cytosol. methanol:hydrogen-peroxide oxidoreductase (EC 1.11.1.6, 1.11.1.21), encoded by DS996845_1_110. KEGG R00602; MetaNetX MNXR103159.
- 3 O2 + 2 3-Hydroxyanthranilate => 3 H2O2 + Cinnavalininate in the cytosol. Hydorogen-peroxide:hydrogen-peroxide oxidoreductase (EC 1.11.1.6, 1.11.1.21), encoded by DS996845_1_110.
- 4 O2 + 2 3-Hydroxyanthranilate => 2 H+ + 2 H2O2 + Cinnavalininate + 2 O2- in the cytosol. Hydorogen-peroxide:hydrogen-peroxide oxidoreductase (EC 1.11.1.6, 1.11.1.21), encoded by DS996845_1_110.